dTDP-rhamnose synthesis in Salmonella enterica subsp. enterica serovar Typhimurium str. LT2
Subsystem of Salmonella typhimurium LT2 SEED model (ModelSEED/ProjectNotebooks), a genome-scale metabolic model of Salmonella enterica subsp. enterica serovar Typhimurium str. LT2. It holds 4 reactions and 5 genes.

reaction | equation | compartment | EC | gene rule | PMID
rxn01675: dTTP:alpha-D-glucose-1-phosphate thymidylyltransferase | Glucose-1-phosphate + TTP <-> PPi + dTDPglucose | cytosol | 2.7.7.24 | peg.2020 | -
rxn01997: dTDPglucose 4,6-hydro-lyase | dTDPglucose -> H2O + dTDP-4-oxo-6-deoxy-D-glucose | cytosol | 4.2.1.46 | peg.2022 or peg.3786 | -
rxn02000: dTDP-4-dehydro-6-deoxy-D-glucose 3,5-epimerase | dTDP-4-oxo-6-deoxy-D-glucose <-> dTDP-4-oxo-L-rhamnose | cytosol | 5.1.3.13 | peg.2019 | -
rxn02003: dTDP-6-deoxy-L-mannose:NADP+ 4-oxidoreductase | NADP + dTDP-rhamnose <-> NADPH + H+ + dTDP-4-oxo-L-rhamnose | cytosol | 1.1.1.133 | peg.2021 | -

Genes: peg.2020, peg.2022, peg.3786, peg.2019, peg.2021